640132.3 (emmamglass/ProbioticsAndWomensHealth): Galactose metabolism
Organism: Segniliparus rotundus DSM 44985
14 reactions and 11 genes.
The model file names no subsystems; reactions are grouped by the subsystem or pathway that their identifiers have in BiGG, VMH, KEGG or MetaCyc, so a group may be only a fragment of its pathway.
The model names genes by KEGG entries, such as bsol:FSW04_01780. These are probably homologs, not this organism's own genes.

1. 4-epimerase (rxn38829_c), EC 5.1.3.2
   UDP-glucose <=> UDP-galactose  (cytosol)
   Genes: vgo:GJW-30_1_04005 or bsol:FSW04_01780 or srt:Srot_1276 or srt:Srot_2407 or mtu:Rv0806c

2. UDP-D-galactopyranose furanomutase (rxn00358_c), EC 5.4.99.9
   UDP-galactose <=> UDP-D-galacto-1,4-furanose  (cytosol)
   Genes: srt:Srot_0569

3. Stachyose Fructohydrolase (rxn33560_c), EC 3.2.1.26
   Stachyose + H2O <=> Manninotriose + D-Fructose  (cytosol)
   Genes: srt:Srot_1226

4. Sucrose Alpha-Glucohydrolase (rxn33488_c), EC 3.2.1.10, 3.2.1.20, 3.2.1.26
   H2O + Sucrose <=> D-Fructose + ALPHA-D-GLUCOSE  (cytosol)
   Genes: srt:Srot_1226 or dco:SAMEA4475696_1400 or srt:Srot_1385

5. Raffinose Fructohydrolase (rxn31954_c), EC 3.2.1.26
   Melitose + H2O <=> Melibiose + D-Fructose  (cytosol)
   Genes: srt:Srot_1226

6. Melibiose Galactohydrolase (rxn15139_c), EC 3.2.1.22
   H2O + Melibiose <=> alpha-D-Galactose + ALPHA-D-GLUCOSE  (cytosol)
   Genes: srt:Srot_2765

7. R06070 (rxn38342_c), EC 3.2.1.-, 3.2.1.22
   H2O + Melitose <=> Sucrose + alpha-D-Galactose  (cytosol)
   Genes: srt:Srot_2765

8. R03634 (rxn38341_c), EC 3.2.1.22
   H2O + Stachyose <=> Melitose + alpha-D-Galactose  (cytosol)
   Genes: srt:Srot_2765

9. Manninotriose Galactohydrolase (rxn34778_c), EC 3.2.1.22
   H2O + Manninotriose <=> Galactose + Melibiose  (cytosol)
   Genes: srt:Srot_2765

10. Galactosylglycerol Galactohydrolase (rxn34772_c), EC 3.2.1.22
   Galactosylglycerol + H2O <=> Glycerol + Galactose  (cytosol)
   Genes: srt:Srot_2765

11. Melibiitol Galactohydrolase (rxn34777_c), EC 3.2.1.22
   Melibiitol + H2O <=> Galactose + Sorbitol  (cytosol)
   Genes: srt:Srot_2765

12. Epimelibiose Galactohydrolase (rxn34769_c), EC 3.2.1.22
   Epimelibiose + H2O <=> D-Mannose + Galactose  (cytosol)
   Genes: srt:Srot_2765

13. 3-O-Alpha-D-Galactosyl-1D-Myo-Inositol Galactohydrolase (rxn34779_c), EC 3.2.1.22
   Galactinol + H2O <=> Galactose + L-Inositol  (cytosol)
   Genes: srt:Srot_2765

14. ATP:D-tagatose-6-phosphate 1-phosphotransferase (rxn33087_c), EC 2.7.1.11, 2.7.1.144, 2.7.1.56
   D-Tagatose 6-phosphate + ATP <=> D-Tagatose 1,6-biphosphate + ADP + H+  (cytosol)
   Genes: srt:Srot_1137

Genes: vgo:GJW-30_1_04005, bsol:FSW04_01780, srt:Srot_1276, srt:Srot_2407, mtu:Rv0806c, srt:Srot_1226, dco:SAMEA4475696_1400, srt:Srot_1385, srt:Srot_1137, srt:Srot_0569, srt:Srot_2765